One carbon pool by folate - Hydrogenophaga sp. PBC
KEGG pathway hyb00670
Organism: Hydrogenophaga sp. PBC (Prokaryotes > Bacteria > Betaproteobacteria > Hydrogenophaga)
Projected from a reference pathway through KEGG orthologs, so not all of it need apply to this organism.
Class: Metabolism > Metabolism of cofactors and vitamins

[C1-unit interconversion, prokaryotes (module M00140, partly present)]
(1) Tetrahydrofolate <=> 5,10-Methylenetetrahydrofolate. 5,10-Methylenetetrahydrofolate + Glycine + H2O <=> Tetrahydrofolate + L-Serine (R00945, EC 2.1.2.1). Catalysed by glycine hydroxymethyltransferase: glyA (Q5W_07325).
(2) 5,10-Methylenetetrahydrofolate <=> 5,10-Methenyltetrahydrofolate. 5,10-Methylenetetrahydrofolate + NADP+ <=> 5,10-Methenyltetrahydrofolate + NADPH (R01220, EC 1.5.1.5). Catalysed by methylenetetrahydrofolate dehydrogenase (NADP+) / methenyltetrahydrofolate cyclohydrolase: Q5W_11930.
(3) 5,10-Methenyltetrahydrofolate <=> 10-Formyltetrahydrofolate. 5,10-Methenyltetrahydrofolate + H2O <=> 10-Formyltetrahydrofolate + H+ (R01655, EC 3.5.4.9). Catalysed by methylenetetrahydrofolate dehydrogenase (NADP+) / methenyltetrahydrofolate cyclohydrolase: Q5W_11930.
(4) 10-Formyltetrahydrofolate <=> Tetrahydrofolate. Reaction R00943. No gene is listed for this step.

[Further reactions]
5-Methyltetrahydrofolate <=> Tetrahydrofolate. 5-Methyltetrahydrofolate + L-Homocysteine <=> Tetrahydrofolate + L-Methionine (R00946, EC 2.1.1.13). Catalysed by 5-methyltetrahydrofolate--homocysteine methyltransferase: Q5W_22095.
Tetrahydrofolate <=> 5,10-Methylenetetrahydrofolate. [Protein]-S8-aminomethyldihydrolipoyllysine + Tetrahydrofolate <=> Dihydrolipoylprotein + 5,10-Methylenetetrahydrofolate + Ammonia (R04125, EC 2.1.2.10). Catalysed by glycine cleavage system T protein (aminomethyltransferase): gcvT (Q5W_06880).
5,10-Methylenetetrahydrofolate <=> Dihydrofolate. dUMP + 5,10-Methylenetetrahydrofolate <=> Dihydrofolate + dTMP (R02101, EC 2.1.1.45). Catalysed by thymidylate synthase: Q5W_06675.
Dihydrofolate <=> Tetrahydrofolate. Tetrahydrofolate + NAD+ <=> Dihydrofolate + NADH + H+ (R00936, EC 1.5.1.3). Catalysed by dihydrofolate reductase: Q5W_06670.
Dihydrofolate <=> Tetrahydrofolate. Tetrahydrofolate + NADP+ <=> Dihydrofolate + NADPH + H+ (R00939, EC 1.5.1.3). Catalysed by dihydrofolate reductase: Q5W_06670.
5,10-Methylenetetrahydrofolate => 5-Methyltetrahydrofolate. 5-Methyltetrahydrofolate + NAD+ <=> 5,10-Methylenetetrahydrofolate + NADH + H+ (R07168, EC 1.5.1.54). Catalysed by methylenetetrahydrofolate reductase (NADH): Q5W_00310.
5,10-Methenyltetrahydrofolate => Folinic acid. Folinic acid <=> 5,10-Methenyltetrahydrofolate + H2O (R02300, EC 2.1.2.10). Catalysed by glycine cleavage system T protein (aminomethyltransferase): gcvT.
Folinic acid => 5,10-Methenyltetrahydrofolate. ATP + Folinic acid + H+ <=> ADP + Orthophosphate + 5,10-Methenyltetrahydrofolate (R02301, EC 6.3.3.2). Catalysed by 5-formyltetrahydrofolate cyclo-ligase: Q5W_00585.
5,10-Methenyltetrahydrofolate => Tetrahydrofolate. 5'-Phosphoribosylglycinamide + 5,10-Methenyltetrahydrofolate + H2O <=> 5'-Phosphoribosyl-N-formylglycinamide + Tetrahydrofolate (R04326, EC 2.1.2.2). Catalysed by phosphoribosylglycinamide formyltransferase 1: Q5W_05740.
10-Formyltetrahydrofolate => Tetrahydrofolate. 10-Formyltetrahydrofolate + H2O <=> Formate + Tetrahydrofolate (R00944, EC 3.5.1.10). Catalysed by formyltetrahydrofolate deformylase: Q5W_18725.
10-Formyltetrahydrofolate => Tetrahydrofolate. L-Methionyl-tRNA + 10-Formyltetrahydrofolate <=> Tetrahydrofolate + N-Formylmethionyl-tRNA (R03940, EC 2.1.2.9). Catalysed by methionyl-tRNA formyltransferase: Q5W_24035.
10-Formyltetrahydrofolate <=> Tetrahydrofolate. 10-Formyltetrahydrofolate + 5'-Phosphoribosylglycinamide <=> Tetrahydrofolate + 5'-Phosphoribosyl-N-formylglycinamide (R04325, EC 2.1.2.2). Catalysed by phosphoribosylglycinamide formyltransferase 1: Q5W_05740.
10-Formyltetrahydrofolate <=> Tetrahydrofolate. 10-Formyltetrahydrofolate + 1-(5'-Phosphoribosyl)-5-amino-4-imidazolecarboxamide <=> Tetrahydrofolate + 1-(5'-Phosphoribosyl)-5-formamido-4-imidazolecarboxamide (R04560, EC 2.1.2.3). Catalysed by phosphoribosylaminoimidazolecarboxamide formyltransferase / IMP cyclohydrolase: Q5W_16115.
Folate => Tetrahydrofolate. Tetrahydrofolate + 2 NAD+ <=> Folate + 2 NADH + 2 H+ (R00937, EC 1.5.1.3). Catalysed by dihydrofolate reductase: Q5W_06670.
Folate => Tetrahydrofolate. Tetrahydrofolate + 2 NADP+ <=> Folate + 2 NADPH + 2 H+ (R00940, EC 1.5.1.3). Catalysed by dihydrofolate reductase: Q5W_06670.
Folate <=> Dihydrofolate. Dihydrofolate + NAD+ <=> Folate + NADH + H+ (R02235, EC 1.5.1.3). Catalysed by dihydrofolate reductase: Q5W_06670.
Folate <=> Dihydrofolate. Dihydrofolate + NADP+ <=> Folate + NADPH + H+ (R02236, EC 1.5.1.3). Catalysed by dihydrofolate reductase: Q5W_06670.

[Modules complete in this genome]
Tetrahydrofolate biosynthesis, GTP => THF (M00126)
Glycine cleavage system (M00621)
